# Metabolic pathways - Sutcliffiella cohnii (part 1 of 3)
KEGG pathway bcoh01100
Organism: Sutcliffiella cohnii (Prokaryotes > Bacteria > Bacilli > Sutcliffiella)
Derived from the reference map by orthology, which does not show that the pathway is active here.
Only part of this genome's gene assignments is listed here.
Class: Pathway map

Fatty acid biosynthesis, elongation (module M00083, complete in this genome)
1. Acetyl-[acyl-carrier protein] + Malonyl-[acyl-carrier protein] <=> Acetoacetyl-[acp]. Acetyl-[acyl-carrier protein] + Malonyl-[acyl-carrier protein] <=> Acetoacetyl-[acp] + CO2 + Acyl-carrier protein (R04355, EC 2.3.1.179). Catalysed by 3-oxoacyl-[acyl-carrier-protein] synthase II: BC6307_04480.
2. Acetoacetyl-[acp] <=> (3R)-3-Hydroxybutanoyl-[acyl-carrier protein]. (3R)-3-Hydroxybutanoyl-[acyl-carrier protein] + NADP+ <=> Acetoacetyl-[acp] + NADPH + H+ (R04533, EC 1.1.1.100). Catalysed by 3-oxoacyl-[acyl-carrier protein] reductase: BC6307_06010.
3. (3R)-3-Hydroxybutanoyl-[acyl-carrier protein] <=> But-2-enoyl-[acyl-carrier protein]. Reaction R04428.
4. But-2-enoyl-[acyl-carrier protein] <=> Butyryl-[acp]. Butyryl-[acp] + NAD+ <=> But-2-enoyl-[acyl-carrier protein] + NADH + H+ (R04429, EC 1.3.1.9). Catalysed by enoyl-[acyl-carrier protein] reductase I: BC6307_04050; enoyl-[acyl-carrier protein] reductase II: BC6307_11130. Alternatively: Butyryl-[acp] + NADP+ <=> But-2-enoyl-[acyl-carrier protein] + NADPH + H+ (R04430, EC 1.3.1.10). Catalysed by enoyl-[acyl-carrier protein] reductase I: BC6307_04050.
5. Butyryl-[acp] + Malonyl-[acyl-carrier protein] <=> 3-Oxohexanoyl-[acp]. Butyryl-[acp] + Malonyl-[acyl-carrier protein] <=> 3-Oxohexanoyl-[acp] + CO2 + Acyl-carrier protein (R04952, EC 2.3.1.179). Catalysed by 3-oxoacyl-[acyl-carrier-protein] synthase II: BC6307_04480.
6. 3-Oxohexanoyl-[acp] <=> (3R)-3-Hydroxyhexanoyl-[acyl-carrier protein]. (3R)-3-Hydroxyhexanoyl-[acyl-carrier protein] + NADP+ <=> 3-Oxohexanoyl-[acp] + NADPH + H+ (R04953, EC 1.1.1.100). Catalysed by 3-oxoacyl-[acyl-carrier protein] reductase: BC6307_06010.
7. (3R)-3-Hydroxyhexanoyl-[acyl-carrier protein] <=> trans-Hex-2-enoyl-[acp]. Reaction R04954.
8. trans-Hex-2-enoyl-[acp] <=> Hexanoyl-[acp]. Hexanoyl-[acp] + NAD+ <=> trans-Hex-2-enoyl-[acp] + NADH + H+ (R04955, EC 1.3.1.9). Catalysed by enoyl-[acyl-carrier protein] reductase I: BC6307_04050; enoyl-[acyl-carrier protein] reductase II: BC6307_11130. Alternatively: Hexanoyl-[acp] + NADP+ <=> trans-Hex-2-enoyl-[acp] + NADPH + H+ (R04956, EC 1.3.1.10). Catalysed by enoyl-[acyl-carrier protein] reductase I: BC6307_04050.
9. Hexanoyl-[acp] + Malonyl-[acyl-carrier protein] <=> 3-Oxooctanoyl-[acp]. Hexanoyl-[acp] + Malonyl-[acyl-carrier protein] <=> 3-Oxooctanoyl-[acp] + CO2 + Acyl-carrier protein (R04957, EC 2.3.1.179). Catalysed by 3-oxoacyl-[acyl-carrier-protein] synthase II: BC6307_04480.
10. 3-Oxooctanoyl-[acp] <=> (3R)-3-Hydroxyoctanoyl-[acyl-carrier protein]. (3R)-3-Hydroxyoctanoyl-[acyl-carrier protein] + NADP+ <=> 3-Oxooctanoyl-[acp] + NADPH + H+ (R04536, EC 1.1.1.100). Catalysed by 3-oxoacyl-[acyl-carrier protein] reductase: BC6307_06010.
11. (3R)-3-Hydroxyoctanoyl-[acyl-carrier protein] <=> trans-Oct-2-enoyl-[acp]. Reaction R04537.
12. trans-Oct-2-enoyl-[acp] <=> Octanoyl-[acp]. Octanoyl-[acp] + NAD+ <=> trans-Oct-2-enoyl-[acp] + NADH + H+ (R04958, EC 1.3.1.9). Catalysed by enoyl-[acyl-carrier protein] reductase I: BC6307_04050; enoyl-[acyl-carrier protein] reductase II: BC6307_11130. Alternatively: Octanoyl-[acp] + NADP+ <=> trans-Oct-2-enoyl-[acp] + NADPH + H+ (R04959, EC 1.3.1.10). Catalysed by enoyl-[acyl-carrier protein] reductase I: BC6307_04050.
13. Octanoyl-[acp] + Malonyl-[acyl-carrier protein] <=> 3-Oxodecanoyl-[acp]. Octanoyl-[acp] + Malonyl-[acyl-carrier protein] <=> 3-Oxodecanoyl-[acp] + CO2 + Acyl-carrier protein (R04960, EC 2.3.1.179). Catalysed by 3-oxoacyl-[acyl-carrier-protein] synthase II: BC6307_04480.
14. 3-Oxodecanoyl-[acp] <=> (3R)-3-Hydroxydecanoyl-[acyl-carrier protein]. (3R)-3-Hydroxydecanoyl-[acyl-carrier protein] + NADP+ <=> 3-Oxodecanoyl-[acp] + NADPH (R04534, EC 1.1.1.100). Catalysed by 3-oxoacyl-[acyl-carrier protein] reductase: BC6307_06010.
15. (3R)-3-Hydroxydecanoyl-[acyl-carrier protein] <=> trans-Dec-2-enoyl-[acp]. Reaction R04535.
16. trans-Dec-2-enoyl-[acp] <=> Decanoyl-[acp]. Decanoyl-[acp] + NAD+ <=> trans-Dec-2-enoyl-[acp] + NADH + H+ (R04961, EC 1.3.1.9). Catalysed by enoyl-[acyl-carrier protein] reductase I: BC6307_04050; enoyl-[acyl-carrier protein] reductase II: BC6307_11130. Alternatively: Decanoyl-[acp] + NADP+ <=> trans-Dec-2-enoyl-[acp] + NADPH + H+ (R04962, EC 1.3.1.10). Catalysed by enoyl-[acyl-carrier protein] reductase I: BC6307_04050.
17. Decanoyl-[acp] + Malonyl-[acyl-carrier protein] <=> 3-Oxododecanoyl-[acp]. Decanoyl-[acp] + Malonyl-[acyl-carrier protein] <=> 3-Oxododecanoyl-[acp] + CO2 + Acyl-carrier protein (R04963, EC 2.3.1.179). Catalysed by 3-oxoacyl-[acyl-carrier-protein] synthase II: BC6307_04480.
18. 3-Oxododecanoyl-[acp] <=> (3R)-3-Hydroxydodecanoyl-[acyl-carrier protein]. (3R)-3-Hydroxydodecanoyl-[acyl-carrier protein] + NADP+ <=> 3-Oxododecanoyl-[acp] + NADPH + H+ (R04964, EC 1.1.1.100). Catalysed by 3-oxoacyl-[acyl-carrier protein] reductase: BC6307_06010.
19. (3R)-3-Hydroxydodecanoyl-[acyl-carrier protein] <=> trans-Dodec-2-enoyl-[acp]. Reaction R04965.
20. trans-Dodec-2-enoyl-[acp] <=> Dodecanoyl-[acyl-carrier protein]. Dodecanoyl-[acyl-carrier protein] + NAD+ <=> trans-Dodec-2-enoyl-[acp] + NADH + H+ (R04724, EC 1.3.1.9). Catalysed by enoyl-[acyl-carrier protein] reductase I: BC6307_04050; enoyl-[acyl-carrier protein] reductase II: BC6307_11130. Alternatively: Dodecanoyl-[acyl-carrier protein] + NADP+ <=> trans-Dodec-2-enoyl-[acp] + NADPH + H+ (R04725, EC 1.3.1.10). Catalysed by enoyl-[acyl-carrier protein] reductase I: BC6307_04050.
21. Dodecanoyl-[acyl-carrier protein] + Malonyl-[acyl-carrier protein] <=> 3-Oxotetradecanoyl-[acp]. Dodecanoyl-[acyl-carrier protein] + Malonyl-[acyl-carrier protein] <=> 3-Oxotetradecanoyl-[acp] + CO2 + Acyl-carrier protein (R04726, EC 2.3.1.179). Catalysed by 3-oxoacyl-[acyl-carrier-protein] synthase II: BC6307_04480.
22. 3-Oxotetradecanoyl-[acp] <=> (3R)-3-Hydroxytetradecanoyl-[acyl-carrier protein]. (3R)-3-Hydroxytetradecanoyl-[acyl-carrier protein] + NADP+ <=> 3-Oxotetradecanoyl-[acp] + NADPH + H+ (R04566, EC 1.1.1.100). Catalysed by 3-oxoacyl-[acyl-carrier protein] reductase: BC6307_06010.
23. (3R)-3-Hydroxytetradecanoyl-[acyl-carrier protein] <=> trans-Tetradec-2-enoyl-[acp]. Reaction R04568.
24. trans-Tetradec-2-enoyl-[acp] <=> Tetradecanoyl-[acp]. Tetradecanoyl-[acp] + NAD+ <=> trans-Tetradec-2-enoyl-[acp] + NADH + H+ (R04966, EC 1.3.1.9). Catalysed by enoyl-[acyl-carrier protein] reductase I: BC6307_04050; enoyl-[acyl-carrier protein] reductase II: BC6307_11130. Alternatively: Tetradecanoyl-[acp] + NADP+ <=> trans-Tetradec-2-enoyl-[acp] + NADPH + H+ (R04967, EC 1.3.1.10). Catalysed by enoyl-[acyl-carrier protein] reductase I: BC6307_04050.
25. Tetradecanoyl-[acp] + Malonyl-[acyl-carrier protein] <=> 3-Oxohexadecanoyl-[acp]. Tetradecanoyl-[acp] + Malonyl-[acyl-carrier protein] <=> 3-Oxohexadecanoyl-[acp] + CO2 + Acyl-carrier protein (R04968, EC 2.3.1.179). Catalysed by 3-oxoacyl-[acyl-carrier-protein] synthase II: BC6307_04480.
26. 3-Oxohexadecanoyl-[acp] <=> (3R)-3-Hydroxypalmitoyl-[acyl-carrier protein]. (3R)-3-Hydroxypalmitoyl-[acyl-carrier protein] + NADP+ <=> 3-Oxohexadecanoyl-[acp] + NADPH + H+ (R04543, EC 1.1.1.100). Catalysed by 3-oxoacyl-[acyl-carrier protein] reductase: BC6307_06010.
27. (3R)-3-Hydroxypalmitoyl-[acyl-carrier protein] <=> trans-Hexadec-2-enoyl-[acp]. Reaction R04544.
28. trans-Hexadec-2-enoyl-[acp] <=> Hexadecanoyl-[acp]. Hexadecanoyl-[acp] + NAD+ <=> trans-Hexadec-2-enoyl-[acp] + NADH + H+ (R04969, EC 1.3.1.9). Catalysed by enoyl-[acyl-carrier protein] reductase I: BC6307_04050; enoyl-[acyl-carrier protein] reductase II: BC6307_11130. Alternatively: Hexadecanoyl-[acp] + NADP+ <=> trans-Hexadec-2-enoyl-[acp] + NADPH + H+ (R04970, EC 1.3.1.10). Catalysed by enoyl-[acyl-carrier protein] reductase I: BC6307_04050.

Menaquinone biosynthesis, chorismate (+ polyprenyl-PP) => menaquinol (module M00116, complete in this genome)
1. Chorismate <=> Isochorismate (R01717, EC 5.4.4.2). Catalysed by menaquinone-specific isochorismate synthase: BC6307_17625.
2. Isochorismate <=> 2-Succinyl-5-enolpyruvyl-6-hydroxy-3-cyclohexene-1-carboxylate. Isochorismate + 2-Oxoglutarate <=> 2-Succinyl-5-enolpyruvyl-6-hydroxy-3-cyclohexene-1-carboxylate + CO2 (R08165, EC 2.2.1.9). Catalysed by 2-succinyl-5-enolpyruvyl-6-hydroxy-3-cyclohexene-1-carboxylate synthase: BC6307_17620.
3. 2-Succinyl-5-enolpyruvyl-6-hydroxy-3-cyclohexene-1-carboxylate <=> (1R,6R)-6-Hydroxy-2-succinylcyclohexa-2,4-diene-1-carboxylate. 2-Succinyl-5-enolpyruvyl-6-hydroxy-3-cyclohexene-1-carboxylate <=> (1R,6R)-6-Hydroxy-2-succinylcyclohexa-2,4-diene-1-carboxylate + Pyruvate (R08166, EC 4.2.99.20). Catalysed by 2-succinyl-6-hydroxy-2,4-cyclohexadiene-1-carboxylate synthase: BC6307_17615.
4. (1R,6R)-6-Hydroxy-2-succinylcyclohexa-2,4-diene-1-carboxylate <=> 2-Succinylbenzoate. 2-Succinylbenzoate + H2O <=> (1R,6R)-6-Hydroxy-2-succinylcyclohexa-2,4-diene-1-carboxylate (R04031, EC 4.2.1.113). Catalysed by o-succinylbenzoate synthase: BC6307_00325, BC6307_06310.
5. 2-Succinylbenzoate <=> 2-Succinylbenzoyl-CoA. ATP + 2-Succinylbenzoate + CoA <=> AMP + Diphosphate + 2-Succinylbenzoyl-CoA (R04030, EC 6.2.1.26). Catalysed by o-succinylbenzoate---CoA ligase: BC6307_17605.
6. 2-Succinylbenzoyl-CoA <=> 1,4-Dihydroxy-2-naphthoyl-CoA. 2-Succinylbenzoyl-CoA <=> 1,4-Dihydroxy-2-naphthoyl-CoA + H2O (R07263, EC 4.1.3.36). Catalysed by naphthoate synthase: BC6307_17610.
7. 1,4-Dihydroxy-2-naphthoyl-CoA <=> 1,4-Dihydroxy-2-naphthoate. 1,4-Dihydroxy-2-naphthoyl-CoA + H2O <=> 1,4-Dihydroxy-2-naphthoate + CoA (R07262, EC 3.1.2.28). Catalysed by 1,4-dihydroxy-2-naphthoyl-CoA hydrolase: BC6307_18485.
8. 1,4-Dihydroxy-2-naphthoate + all-trans-Polyprenyl diphosphate <=> Demethylmenaquinol. all-trans-Polyprenyl diphosphate + 1,4-Dihydroxy-2-naphthoate <=> Demethylmenaquinol + Diphosphate + CO2 (R10757, EC 2.5.1.74). Catalysed by 1,4-dihydroxy-2-naphthoate polyprenyltransferase: BC6307_17630.
9. Demethylmenaquinol <=> Menaquinol. Demethylmenaquinol + S-Adenosyl-L-methionine <=> Menaquinol + S-Adenosyl-L-homocysteine (R09736, EC 2.1.1.163). Catalysed by demethylmenaquinone methyltransferase / 2-methoxy-6-polyprenyl-1,4-benzoquinol methylase: BC6307_13635.

C5 isoprenoid biosynthesis, non-mevalonate pathway (module M00096, complete in this genome)
1. D-Glyceraldehyde 3-phosphate + Pyruvate <=> 1-Deoxy-D-xylulose 5-phosphate. Pyruvate + D-Glyceraldehyde 3-phosphate <=> 1-Deoxy-D-xylulose 5-phosphate + CO2 (R05636, EC 2.2.1.7). Catalysed by 1-deoxy-D-xylulose-5-phosphate synthase: BC6307_14635.
2. 1-Deoxy-D-xylulose 5-phosphate <=> 2-C-Methyl-D-erythritol 4-phosphate. 2-C-Methyl-D-erythritol 4-phosphate + NADP+ <=> 1-Deoxy-D-xylulose 5-phosphate + NADPH + H+ (R05688, EC 1.1.1.267). Catalysed by 1-deoxy-D-xylulose-5-phosphate reductoisomerase: BC6307_12435.
3. 2-C-Methyl-D-erythritol 4-phosphate <=> 4-(Cytidine 5'-diphospho)-2-C-methyl-D-erythritol. 2-C-Methyl-D-erythritol 4-phosphate + CTP <=> 4-(Cytidine 5'-diphospho)-2-C-methyl-D-erythritol + Diphosphate (R05633, EC 2.7.7.60). Catalysed by 2-C-methyl-D-erythritol 4-phosphate cytidylyltransferase: BC6307_23570.
4. 4-(Cytidine 5'-diphospho)-2-C-methyl-D-erythritol <=> 2-Phospho-4-(cytidine 5'-diphospho)-2-C-methyl-D-erythritol. 4-(Cytidine 5'-diphospho)-2-C-methyl-D-erythritol + ATP <=> 2-Phospho-4-(cytidine 5'-diphospho)-2-C-methyl-D-erythritol + ADP (R05634, EC 2.7.1.148). Catalysed by 4-diphosphocytidyl-2-C-methyl-D-erythritol kinase: BC6307_23265.
5. 2-Phospho-4-(cytidine 5'-diphospho)-2-C-methyl-D-erythritol <=> 2-C-Methyl-D-erythritol 2,4-cyclodiphosphate. 2-Phospho-4-(cytidine 5'-diphospho)-2-C-methyl-D-erythritol <=> 2-C-Methyl-D-erythritol 2,4-cyclodiphosphate + CMP (R05637, EC 4.6.1.12). Catalysed by 2-C-methyl-D-erythritol 2,4-cyclodiphosphate synthase: BC6307_23575.
6. 2-C-Methyl-D-erythritol 2,4-cyclodiphosphate <=> 1-Hydroxy-2-methyl-2-butenyl 4-diphosphate. 2-C-Methyl-D-erythritol 2,4-cyclodiphosphate + 2 Reduced ferredoxin <=> 1-Hydroxy-2-methyl-2-butenyl 4-diphosphate + H2O + 2 Oxidized ferredoxin (R08689, EC 1.17.7.1). Catalysed by (E)-4-hydroxy-3-methylbut-2-enyl-diphosphate synthase: BC6307_15460. Alternatively: 1-Hydroxy-2-methyl-2-butenyl 4-diphosphate + H2O + Oxidized flavodoxin <=> 2-C-Methyl-D-erythritol 2,4-cyclodiphosphate + Reduced flavodoxin (R10859, EC 1.17.7.3). Catalysed by (E)-4-hydroxy-3-methylbut-2-enyl-diphosphate synthase: BC6307_15460.
7. 1-Hydroxy-2-methyl-2-butenyl 4-diphosphate <=> Isopentenyl diphosphate. 1-Hydroxy-2-methyl-2-butenyl 4-diphosphate + 2 Reduced ferredoxin + 2 H+ <=> Isopentenyl diphosphate + 2 Oxidized ferredoxin + H2O (R05884, EC 1.17.7.4). Catalysed by 4-hydroxy-3-methylbut-2-en-1-yl diphosphate reductase: BC6307_15515.
8. Isopentenyl diphosphate <=> Dimethylallyl diphosphate (R01123, EC 5.3.3.2). Catalysed by isopentenyl-diphosphate Delta-isomerase: BC6307_13705.

Methionine salvage pathway (module M00034, complete in this genome)
1. L-Methionine <=> S-Adenosyl-L-methionine. Reaction R00177.
2. S-Adenosyl-L-methionine <=> S-Adenosylmethioninamine. S-Adenosyl-L-methionine + H+ <=> S-Adenosylmethioninamine + CO2 (R00178, EC 4.1.1.50). Catalysed by S-adenosylmethionine decarboxylase: BC6307_11515.
3. S-Adenosylmethioninamine <=> 5'-Methylthioadenosine. Reaction R01920.
4. 5'-Methylthioadenosine <=> 5-Methylthio-D-ribose. 5'-Methylthioadenosine + H2O <=> Adenine + 5-Methylthio-D-ribose (R01401, EC 3.2.2.9). Catalysed by adenosylhomocysteine nucleosidase: BC6307_15905.
5. 5-Methylthio-D-ribose <=> S-Methyl-5-thio-D-ribose 1-phosphate. ATP + 5-Methylthio-D-ribose <=> ADP + S-Methyl-5-thio-D-ribose 1-phosphate (R04143, EC 2.7.1.100). Catalysed by 5-methylthioribose kinase: BC6307_09110.
- Alternative to steps 4-5: 5'-Methylthioadenosine <=> S-Methyl-5-thio-D-ribose 1-phosphate. 5'-Methylthioadenosine + Orthophosphate <=> Adenine + S-Methyl-5-thio-D-ribose 1-phosphate (R01402, EC 2.4.2.28). Catalysed by purine-nucleoside/S-methyl-5'-thioadenosine phosphorylase / adenosine deaminase: BC6307_12985.
6. S-Methyl-5-thio-D-ribose 1-phosphate <=> S-Methyl-5-thio-D-ribulose 1-phosphate. Reaction R04420.
7. S-Methyl-5-thio-D-ribulose 1-phosphate <=> 2,3-Diketo-5-methylthiopentyl-1-phosphate. S-Methyl-5-thio-D-ribulose 1-phosphate <=> 2,3-Diketo-5-methylthiopentyl-1-phosphate + H2O (R07392, EC 4.2.1.109). Catalysed by methylthioribulose-1-phosphate dehydratase: BC6307_09140.
8. 2,3-Diketo-5-methylthiopentyl-1-phosphate <=> 2-Hydroxy-3-keto-5-methylthiopentenyl-1-phosphate (R07393, EC 5.3.2.5). Catalysed by 2,3-diketo-5-methylthiopentyl-1-phosphate enolase: BC6307_09130.
9. 2-Hydroxy-3-keto-5-methylthiopentenyl-1-phosphate <=> 1,2-Dihydroxy-5-(methylthio)pent-1-en-3-one. Reaction R07394.
10. 1,2-Dihydroxy-5-(methylthio)pent-1-en-3-one <=> 4-Methylthio-2-oxobutanoic acid. 1,2-Dihydroxy-5-(methylthio)pent-1-en-3-one + Oxygen <=> 4-Methylthio-2-oxobutanoic acid + Formate (R07364, EC 1.13.11.54). Catalysed by 1,2-dihydroxy-3-keto-5-methylthiopentene dioxygenase: BC6307_09145.
11. 4-Methylthio-2-oxobutanoic acid => L-Methionine. L-Glutamine + 4-Methylthio-2-oxobutanoic acid <=> 2-Oxoglutaramate + L-Methionine (R12507, EC 2.6.1.117). Catalysed by L-glutamine---4-(methylsulfanyl)-2-oxobutanoate aminotransferase: BC6307_09125.

Citrate cycle, second carbon oxidation, 2-oxoglutarate => oxaloacetate (module M00011, complete in this genome)
1. 2-Oxoglutarate + Enzyme N6-(lipoyl)lysine => [Dihydrolipoyllysine-residue succinyltransferase] S-succinyldihydrolipoyllysine. Reaction R00621 then R03316 or R01700.
2. [Dihydrolipoyllysine-residue succinyltransferase] S-succinyldihydrolipoyllysine => Succinyl-CoA + Enzyme N6-(dihydrolipoyl)lysine. Reaction R02570.
3. Enzyme N6-(dihydrolipoyl)lysine <=> Enzyme N6-(lipoyl)lysine. Enzyme N6-(dihydrolipoyl)lysine + NAD+ <=> Enzyme N6-(lipoyl)lysine + NADH + H+ (R07618, EC 1.8.1.4). Catalysed by dihydrolipoyl dehydrogenase: BC6307_13410, BC6307_14570.
- Alternative to steps 1-2: 2-Oxoglutarate <=> Succinyl-CoA. 2 Reduced ferredoxin + Succinyl-CoA + CO2 + 2 H+ <=> 2 Oxidized ferredoxin + 2-Oxoglutarate + CoA (R01197, EC 1.2.7.11, 1.2.7.3). Catalysed by 2-oxoglutarate/2-oxoacid ferredoxin oxidoreductase subunit alpha: BC6307_12235; 2-oxoglutarate/2-oxoacid ferredoxin oxidoreductase subunit beta: BC6307_12230.
4. Succinyl-CoA <=> Succinate. Succinyl-CoA + Acetate <=> Acetyl-CoA + Succinate (R10343, EC 2.8.3.18). Catalysed by succinyl-CoA:acetate CoA-transferase: BC6307_02470.
5. Succinate <=> Fumarate. Quinone + Succinate <=> Hydroquinone + Fumarate (R02164, EC 1.3.5.1). Catalysed by succinate dehydrogenase flavoprotein subunit: BC6307_16555.
6. Fumarate <=> (S)-Malate. (S)-Malate <=> Fumarate + H2O (R01082, EC 4.2.1.2). Catalysed by fumarate hydratase, class II: aspA (BC6307_08705).
7. (S)-Malate <=> Oxaloacetate. Reaction R00342 or R00361.

PreQ1 biosynthesis, GTP => 7-Aminomethyl-7-deazaguanine (module M00988, complete in this genome)
1. GTP <=> Formamidopyrimidine nucleoside triphosphate. GTP + H2O <=> Formamidopyrimidine nucleoside triphosphate (R00428, EC 3.5.4.16). Catalysed by GTP cyclohydrolase IA: BC6307_13650.
2. Formamidopyrimidine nucleoside triphosphate <=> 2,5-Diaminopyrimidine nucleoside triphosphate. Formamidopyrimidine nucleoside triphosphate + H2O <=> 2,5-Diaminopyrimidine nucleoside triphosphate + Formate (R05046, EC 3.5.4.16). Catalysed by GTP cyclohydrolase IA: BC6307_13650.
3. 2,5-Diaminopyrimidine nucleoside triphosphate <=> 2,5-Diamino-6-(5'-triphosphoryl-3',4'-trihydroxy-2'-oxopentyl)-amino-4-oxopyrimidine (R05048, EC 3.5.4.16). Catalysed by GTP cyclohydrolase IA: BC6307_13650.
4. 2,5-Diamino-6-(5'-triphosphoryl-3',4'-trihydroxy-2'-oxopentyl)-amino-4-oxopyrimidine <=> 7,8-Dihydroneopterin 3'-triphosphate. 7,8-Dihydroneopterin 3'-triphosphate + H2O <=> 2,5-Diamino-6-(5'-triphosphoryl-3',4'-trihydroxy-2'-oxopentyl)-amino-4-oxopyrimidine (R04639, EC 3.5.4.16). Catalysed by GTP cyclohydrolase IA: BC6307_13650.
5. 7,8-Dihydroneopterin 3'-triphosphate <=> 6-Carboxy-5,6,7,8-tetrahydropterin. Reaction R09959.
6. 6-Carboxy-5,6,7,8-tetrahydropterin <=> 7-Carboxy-7-carbaguanine. Reaction R10002.
7. 7-Carboxy-7-carbaguanine <=> 7-Cyano-7-carbaguanine. 2 ATP + Ammonia + 7-Carboxy-7-carbaguanine <=> 2 AMP + 2 Diphosphate + 7-Cyano-7-carbaguanine (R09978, EC 6.3.4.20). Catalysed by 7-cyano-7-deazaguanine synthase: BC6307_09235.
8. 7-Cyano-7-carbaguanine <=> 7-Aminomethyl-7-carbaguanine. Reaction R07605.

Lysine biosynthesis, DAP aminotransferase pathway, aspartate => lysine (module M00527, complete in this genome)
1. L-Aspartate <=> 4-Phospho-L-aspartate. ATP + L-Aspartate <=> ADP + 4-Phospho-L-aspartate (R00480, EC 2.7.2.4). Catalysed by aspartate kinase: BC6307_16570.
2. 4-Phospho-L-aspartate <=> L-Aspartate 4-semialdehyde. Reaction R02291.
3. L-Aspartate 4-semialdehyde <=> (2S,4S)-4-Hydroxy-2,3,4,5-tetrahydrodipicolinate. Reaction R10147.
4. (2S,4S)-4-Hydroxy-2,3,4,5-tetrahydrodipicolinate <=> 2,3,4,5-Tetrahydrodipicolinate. Reaction R04198 or R04199.
5. 2,3,4,5-Tetrahydrodipicolinate <=> LL-2,6-Diaminoheptanedioate. LL-2,6-Diaminoheptanedioate + 2-Oxoglutarate <=> 2,3,4,5-Tetrahydrodipicolinate + L-Glutamate + H2O (R07613, EC 2.6.1.83). Catalysed by LL-diaminopimelate aminotransferase: BC6307_08770.
6. LL-2,6-Diaminoheptanedioate <=> meso-2,6-Diaminoheptanedioate (R02735, EC 5.1.1.7). Catalysed by diaminopimelate epimerase: BC6307_18620.
7. meso-2,6-Diaminoheptanedioate <=> L-Lysine. meso-2,6-Diaminoheptanedioate <=> L-Lysine + CO2 (R00451, EC 4.1.1.20). Catalysed by diaminopimelate decarboxylase: BC6307_13955.

C10-C20 isoprenoid biosynthesis, bacteria (module M00364, complete in this genome)
1. Dimethylallyl diphosphate + Isopentenyl diphosphate <=> Geranyl diphosphate. Dimethylallyl diphosphate + Isopentenyl diphosphate <=> Diphosphate + Geranyl diphosphate (R01658, EC 2.5.1.1). Catalysed by geranylgeranyl diphosphate synthase, type II: BC6307_14645.
2. Geranyl diphosphate + Isopentenyl diphosphate <=> trans,trans-Farnesyl diphosphate. Geranyl diphosphate + Isopentenyl diphosphate <=> Diphosphate + trans,trans-Farnesyl diphosphate (R02003, EC 2.5.1.10). Catalysed by geranylgeranyl diphosphate synthase, type II: BC6307_14645.
3. trans,trans-Farnesyl diphosphate + Isopentenyl diphosphate <=> Geranylgeranyl diphosphate. trans,trans-Farnesyl diphosphate + Isopentenyl diphosphate <=> Diphosphate + Geranylgeranyl diphosphate (R02061, EC 2.5.1.29). Catalysed by geranylgeranyl diphosphate synthase, type II: BC6307_14645.

Adenine ribonucleotide biosynthesis, IMP => ADP,ATP (module M00049, complete in this genome)
1. IMP <=> N6-(1,2-Dicarboxyethyl)-AMP. GTP + IMP + L-Aspartate <=> GDP + Orthophosphate + N6-(1,2-Dicarboxyethyl)-AMP (R01135, EC 6.3.4.4). Catalysed by adenylosuccinate synthase: BC6307_22870.
2. N6-(1,2-Dicarboxyethyl)-AMP <=> AMP. N6-(1,2-Dicarboxyethyl)-AMP <=> Fumarate + AMP (R01083, EC 4.3.2.2). Catalysed by adenylosuccinate lyase: BC6307_00120.
3. AMP => ADP. Reaction R00127 or R00333.
4. ADP <=> ATP. ATP + NDP <=> ADP + Nucleoside triphosphate (R00331, EC 2.7.4.6). Catalysed by nucleoside-diphosphate kinase: BC6307_13625.

Citrate cycle, first carbon oxidation, oxaloacetate => 2-oxoglutarate (module M00010, complete in this genome)
1. Oxaloacetate + Acetyl-CoA <=> Citrate. Reaction R00351.
2. Citrate <=> Isocitrate. Reaction R01325 then R01900 or R01324.
3. Isocitrate <=> 2-Oxoglutarate. Isocitrate + NADP+ <=> Oxalosuccinate + NADPH + H+ (R01899, EC 1.1.1.42). Catalysed by isocitrate dehydrogenase: BC6307_16815. Then: Oxalosuccinate <=> 2-Oxoglutarate + CO2 (R00268, EC 1.1.1.42). Catalysed by isocitrate dehydrogenase: BC6307_16815. Alternatively: Isocitrate + NADP+ <=> 2-Oxoglutarate + CO2 + NADPH + H+ (R00267, EC 1.1.1.42). Catalysed by isocitrate dehydrogenase: BC6307_16815.

Pentose phosphate pathway, non-oxidative phase, fructose-6P => ribose-5P (module M00007, complete in this genome)
1. D-Fructose 6-phosphate + D-Glyceraldehyde 3-phosphate <=> D-Erythrose 4-phosphate + D-Xylulose 5-phosphate (R01067, EC 2.2.1.1). Catalysed by transketolase: BC6307_01220.
2. D-Erythrose 4-phosphate + D-Fructose 6-phosphate <=> Sedoheptulose 7-phosphate + D-Glyceraldehyde 3-phosphate. Sedoheptulose 7-phosphate + D-Glyceraldehyde 3-phosphate <=> D-Erythrose 4-phosphate + D-Fructose 6-phosphate (R08575, EC 2.2.1.2). Catalysed by transaldolase: BC6307_01225.
3. Sedoheptulose 7-phosphate + D-Glyceraldehyde 3-phosphate <=> D-Ribose 5-phosphate + D-Xylulose 5-phosphate (R01641, EC 2.2.1.1). Catalysed by transketolase: BC6307_01220.
4. D-Xylulose 5-phosphate <=> D-Ribulose 5-phosphate. Reaction R01529.
5. D-Ribulose 5-phosphate <=> D-Ribose 5-phosphate. Reaction R01056.

Coenzyme A biosynthesis, pantothenate => CoA (module M00120, complete in this genome)
1. Pantothenate <=> D-4'-Phosphopantothenate. Reaction R03018.
2. D-4'-Phosphopantothenate <=> (R)-4'-Phosphopantothenoyl-L-cysteine. CTP + D-4'-Phosphopantothenate + L-Cysteine <=> CMP + Diphosphate + (R)-4'-Phosphopantothenoyl-L-cysteine (R04231, EC 6.3.2.5). Catalysed by phosphopantothenoylcysteine decarboxylase / phosphopantothenate---cysteine ligase: BC6307_12860.
3. (R)-4'-Phosphopantothenoyl-L-cysteine <=> Pantetheine 4'-phosphate. (R)-4'-Phosphopantothenoyl-L-cysteine <=> Pantetheine 4'-phosphate + CO2 (R03269, EC 4.1.1.36). Catalysed by phosphopantothenoylcysteine decarboxylase / phosphopantothenate---cysteine ligase: BC6307_12860.
4. Pantetheine 4'-phosphate <=> Dephospho-CoA. ATP + Pantetheine 4'-phosphate <=> Diphosphate + Dephospho-CoA (R03035, EC 2.7.7.3). Catalysed by pantetheine-phosphate adenylyltransferase: BC6307_13175.
5. Dephospho-CoA <=> CoA. Reaction R00130.

Pyruvate oxidation, pyruvate => acetyl-CoA (module M00307, complete in this genome)
1. Pyruvate + Thiamin diphosphate => 2-(alpha-Hydroxyethyl)thiamine diphosphate. Pyruvate + Thiamin diphosphate <=> 2-(alpha-Hydroxyethyl)thiamine diphosphate + CO2 (R00014, EC 1.2.4.1, 2.2.1.6). Catalysed by pyruvate dehydrogenase E1 component subunit alpha: BC6307_13425; pyruvate dehydrogenase E1 component subunit beta: BC6307_13420; acetolactate synthase I/III small subunit: BC6307_02260.
2. 2-(alpha-Hydroxyethyl)thiamine diphosphate + Enzyme N6-(lipoyl)lysine <=> [Dihydrolipoyllysine-residue acetyltransferase] S-acetyldihydrolipoyllysine + Thiamin diphosphate (R03270, EC 1.2.4.1). Catalysed by pyruvate dehydrogenase E1 component subunit alpha: BC6307_13425; pyruvate dehydrogenase E1 component subunit beta: BC6307_13420.
3. [Dihydrolipoyllysine-residue acetyltransferase] S-acetyldihydrolipoyllysine => Acetyl-CoA + Enzyme N6-(dihydrolipoyl)lysine. Acetyl-CoA + Enzyme N6-(dihydrolipoyl)lysine <=> CoA + [Dihydrolipoyllysine-residue acetyltransferase] S-acetyldihydrolipoyllysine (R02569, EC 2.3.1.12). Catalysed by pyruvate dehydrogenase E2 component (dihydrolipoyllysine-residue acetyltransferase): BC6307_13415.
- Alternative to steps 1-3: Pyruvate <=> Acetyl-CoA. Pyruvate + CoA + NAD+ <=> Acetyl-CoA + CO2 + NADH + H+ (R00209, EC 1.2.1.104). Catalysed by pyruvate dehydrogenase E1 component subunit alpha: BC6307_13425; pyruvate dehydrogenase E1 component subunit beta: BC6307_13420; dihydrolipoyl dehydrogenase: BC6307_13410, BC6307_14570; pyruvate dehydrogenase E2 component (dihydrolipoyllysine-residue acetyltransferase): BC6307_13415. Alternatively: 2 Reduced ferredoxin + Acetyl-CoA + CO2 + 2 H+ <=> 2 Oxidized ferredoxin + Pyruvate + CoA (R01196, EC 1.2.7.11). Catalysed by 2-oxoglutarate/2-oxoacid ferredoxin oxidoreductase subunit alpha: BC6307_12235; 2-oxoglutarate/2-oxoacid ferredoxin oxidoreductase subunit beta: BC6307_12230.
4. Enzyme N6-(dihydrolipoyl)lysine <=> Enzyme N6-(lipoyl)lysine. Reaction R07618 (BC6307_13410, BC6307_14570), as in step 3 of module M00011.

Arginine biosynthesis, ornithine => arginine (module M00844, complete in this genome)
1. Carbamoyl phosphate + L-Ornithine <=> L-Citrulline. Carbamoyl phosphate + L-Ornithine <=> Orthophosphate + L-Citrulline (R01398, EC 2.1.3.3). Catalysed by ornithine carbamoyltransferase: BC6307_10140.
2. L-Citrulline + L-Aspartate <=> N-(L-Arginino)succinate. ATP + L-Citrulline + L-Aspartate <=> AMP + Diphosphate + N-(L-Arginino)succinate (R01954, EC 6.3.4.5). Catalysed by argininosuccinate synthase: BC6307_10145.
3. N-(L-Arginino)succinate <=> L-Arginine + Fumarate. N-(L-Arginino)succinate <=> Fumarate + L-Arginine (R01086, EC 4.3.2.1). Catalysed by argininosuccinate lyase: BC6307_10150, BC6307_10385.

Lipoic acid biosynthesis, animals and bacteria, octanoyl-ACP => dihydrolipoyl-H => dihydrolipoyl-E2 (module M00883, complete in this genome)
1. Octanoyl-[acp] <=> [Glycine cleavage system H]-N6-octanoyl-L-lysine. Octanoyl-[acp] + Glycine cleavage system H <=> [Glycine cleavage system H]-N6-octanoyl-L-lysine + Acyl-carrier protein (R12428, EC 2.3.1.181). Catalysed by lipoyl(octanoyl) transferase: BC6307_14855.
2. [Glycine cleavage system H]-N6-octanoyl-L-lysine <=> Dihydrolipoylprotein. Reaction R12424.
3. Dihydrolipoylprotein <=> Enzyme N6-(dihydrolipoyl)lysine. Dihydrolipoylprotein + Lipoyl-carrier protein E2 <=> Glycine cleavage system H + Enzyme N6-(dihydrolipoyl)lysine (R12432, EC 2.3.1.204). Catalysed by lipoyl-[GcvH]:protein N-lipoyltransferase: BC6307_22315.

Pimeloyl-ACP biosynthesis, BioC-BioH pathway, malonyl-ACP => pimeloyl-ACP (module M00572, partly present)
1. Malonyl-[acyl-carrier protein] <=> Malonyl-[acp] methyl ester. Reaction R09543.
2. Malonyl-[acp] methyl ester <=> 3-Ketoglutaryl-[acp] methyl ester. Malonyl-[acp] methyl ester + Malonyl-[acyl-carrier protein] <=> 3-Ketoglutaryl-[acp] methyl ester + CO2 + Acyl-carrier protein (R10115, EC 2.3.1.179). Catalysed by 3-oxoacyl-[acyl-carrier-protein] synthase II: BC6307_04480.
3. 3-Ketoglutaryl-[acp] methyl ester <=> 3-Hydroxyglutaryl-[acp] methyl ester. 3-Ketoglutaryl-[acp] methyl ester + NADPH + H+ <=> 3-Hydroxyglutaryl-[acp] methyl ester + NADP+ (R10116, EC 1.1.1.100). Catalysed by 3-oxoacyl-[acyl-carrier protein] reductase: BC6307_06010.
4. 3-Hydroxyglutaryl-[acp] methyl ester <=> Enoylglutaryl-[acp] methyl ester. Reaction R10117.
5. Enoylglutaryl-[acp] methyl ester <=> Glutaryl-[acp] methyl ester. Enoylglutaryl-[acp] methyl ester + NADPH + H+ <=> Glutaryl-[acp] methyl ester + NADP+ (R10118, EC 1.3.1.10). Catalysed by enoyl-[acyl-carrier protein] reductase I: BC6307_04050.
6. Glutaryl-[acp] methyl ester <=> 3-Ketopimeloyl-[acp] methyl ester. Glutaryl-[acp] methyl ester + Malonyl-[acyl-carrier protein] <=> 3-Ketopimeloyl-[acp] methyl ester + CO2 + Acyl-carrier protein (R10119, EC 2.3.1.179). Catalysed by 3-oxoacyl-[acyl-carrier-protein] synthase II: BC6307_04480.
7. 3-Ketopimeloyl-[acp] methyl ester <=> 3-Hydroxypimeloyl-[acp] methyl ester. 3-Ketopimeloyl-[acp] methyl ester + NADPH + H+ <=> 3-Hydroxypimeloyl-[acp] methyl ester + NADP+ (R10120, EC 1.1.1.100). Catalysed by 3-oxoacyl-[acyl-carrier protein] reductase: BC6307_06010.
8. 3-Hydroxypimeloyl-[acp] methyl ester <=> Enoylpimeloyl-[acp] methyl ester. Reaction R10121.
9. Enoylpimeloyl-[acp] methyl ester <=> Pimeloyl-[acyl-carrier protein] methyl ester. Enoylpimeloyl-[acp] methyl ester + NADPH + H+ <=> Pimeloyl-[acyl-carrier protein] methyl ester + NADP+ (R10122, EC 1.3.1.10). Catalysed by enoyl-[acyl-carrier protein] reductase I: BC6307_04050.
10. Pimeloyl-[acyl-carrier protein] methyl ester <=> Pimeloyl-[acyl-carrier protein]. Reaction R09725.

Ornithine-ammonia cycle (module M00978, partly present)
1. Ammonia <=> L-Glutamine. ATP + L-Glutamate + Ammonia <=> ADP + Orthophosphate + L-Glutamine (R00253, EC 6.3.1.2). Catalysed by glutamine synthetase: BC6307_12165.
2. L-Glutamine <=> Carbamoyl phosphate. 2 ATP + L-Glutamine + HCO3- + H2O <=> 2 ADP + Orthophosphate + L-Glutamate + Carbamoyl phosphate (R00575, EC 6.3.5.5). Catalysed by carbamoyl-phosphate synthase large subunit: BC6307_10135, BC6307_12915; carbamoyl-phosphate synthase small subunit: BC6307_10130, BC6307_12920.
3. Carbamoyl phosphate <=> L-Citrulline. Reaction R01398 (BC6307_10140), as in step 1 of module M00844.
4. L-Citrulline <=> N-(L-Arginino)succinate. Reaction R01954 (BC6307_10145), as in step 2 of module M00844.
5. N-(L-Arginino)succinate <=> L-Arginine. Reaction R01086 (BC6307_10150, BC6307_10385), as in step 3 of module M00844.
6. L-Arginine <=> CO2 + Ammonia. Reaction R13308.

Guanine ribonucleotide biosynthesis, IMP => GDP,GTP (module M00050, partly present)
1. IMP <=> Xanthosine 5'-phosphate. Reaction R01130.
